Biosynthesis of amino acids - Bdellovibrio sp. NC01
KEGG pathway bdc01230
Organism: Bdellovibrio sp. NC01 (Prokaryotes > Bacteria > Bdellovibrionota > Bdellovibrio)
Derived from the reference map by orthology, which does not show that the pathway is active here.
Class: Pathway map

[Glycolysis, core module involving three-carbon compounds (module M00002, complete in this genome)]
Step 1: Glycerone phosphate <=> D-Glyceraldehyde 3-phosphate. D-Glyceraldehyde 3-phosphate <=> Glycerone phosphate (R01015, EC 5.3.1.1). Catalysed by triosephosphate isomerase (TIM): DOE51_04975.
Step 2: D-Glyceraldehyde 3-phosphate <=> 3-Phospho-D-glyceroyl phosphate. D-Glyceraldehyde 3-phosphate + Orthophosphate + NAD+ <=> 3-Phospho-D-glyceroyl phosphate + NADH + H+ (R01061, EC 1.2.1.12). Catalysed by glyceraldehyde 3-phosphate dehydrogenase (phosphorylating): gap (DOE51_04965).
Step 3: 3-Phospho-D-glyceroyl phosphate <=> 3-Phospho-D-glycerate. ATP + 3-Phospho-D-glycerate <=> ADP + 3-Phospho-D-glyceroyl phosphate (R01512, EC 2.7.2.3). Catalysed by phosphoglycerate kinase: pgk (DOE51_04970).
Step 4: 3-Phospho-D-glycerate <=> 2-Phospho-D-glycerate. 2-Phospho-D-glycerate <=> 3-Phospho-D-glycerate (R01518, EC 5.4.2.11). Catalysed by 2,3-bisphosphoglycerate-dependent phosphoglycerate mutase: DOE51_13470; 2,3-bisphosphoglycerate-dependent phosphoglycerate mutase: DOE51_07750.
Step 5: 2-Phospho-D-glycerate <=> Phosphoenolpyruvate. 2-Phospho-D-glycerate <=> Phosphoenolpyruvate + H2O (R00658, EC 4.2.1.11). Catalysed by enolase 1/2/3: DOE51_03850.
Step 6: Phosphoenolpyruvate => Pyruvate. ATP + Pyruvate <=> ADP + Phosphoenolpyruvate (R00200, EC 2.7.1.40). Catalysed by pyruvate kinase: pyk (DOE51_09915).

[Pentose phosphate pathway, non-oxidative phase, fructose-6P => ribose-5P (module M00007, complete in this genome)]
Step 1: D-Fructose 6-phosphate + D-Glyceraldehyde 3-phosphate <=> D-Erythrose 4-phosphate + D-Xylulose 5-phosphate (R01067, EC 2.2.1.1). Catalysed by transketolase: DOE51_17040.
Step 2: D-Erythrose 4-phosphate + D-Fructose 6-phosphate <=> Sedoheptulose 7-phosphate + D-Glyceraldehyde 3-phosphate. Sedoheptulose 7-phosphate + D-Glyceraldehyde 3-phosphate <=> D-Erythrose 4-phosphate + D-Fructose 6-phosphate (R08575, EC 2.2.1.2). Catalysed by transaldolase: fsa (DOE51_00255).
Step 3: Sedoheptulose 7-phosphate + D-Glyceraldehyde 3-phosphate <=> D-Ribose 5-phosphate + D-Xylulose 5-phosphate (R01641, EC 2.2.1.1). Catalysed by transketolase: DOE51_17040.
Step 4: D-Xylulose 5-phosphate <=> D-Ribulose 5-phosphate. D-Ribulose 5-phosphate <=> D-Xylulose 5-phosphate (R01529, EC 5.1.3.1). Catalysed by ribulose-phosphate 3-epimerase: rpe (DOE51_13605).
Step 5: D-Ribulose 5-phosphate <=> D-Ribose 5-phosphate. D-Ribose 5-phosphate <=> D-Ribulose 5-phosphate (R01056, EC 5.3.1.6). Catalysed by ribose 5-phosphate isomerase B: DOE51_09525.

[Citrate cycle, first carbon oxidation, oxaloacetate => 2-oxoglutarate (module M00010, complete in this genome)]
Step 1: Oxaloacetate + Acetyl-CoA => Citrate. Citrate + CoA <=> Acetyl-CoA + H2O + Oxaloacetate (R00351, EC 2.3.3.1, 2.3.3.5). Catalysed by citrate synthase: DOE51_02840; 2-methylcitrate synthase: DOE51_12490.
Step 2: Citrate => Isocitrate. Citrate <=> cis-Aconitate + H2O (R01325, EC 4.2.1.3). Catalysed by aconitate hydratase A / 2-methylisocitrate dehydratase: DOE51_13725, acnA (DOE51_15800). Then: Isocitrate <=> cis-Aconitate + H2O (R01900, EC 4.2.1.3). Catalysed by aconitate hydratase A / 2-methylisocitrate dehydratase: DOE51_13725, acnA. Alternatively: Citrate <=> Isocitrate (R01324, EC 4.2.1.3). Catalysed by aconitate hydratase A / 2-methylisocitrate dehydratase: DOE51_13725, acnA.
Step 3: Isocitrate => 2-Oxoglutarate. Isocitrate + NADP+ <=> Oxalosuccinate + NADPH + H+ (R01899, EC 1.1.1.42). Catalysed by isocitrate dehydrogenase: DOE51_18175. Then: Oxalosuccinate <=> 2-Oxoglutarate + CO2 (R00268, EC 1.1.1.42). Catalysed by isocitrate dehydrogenase: DOE51_18175. Alternatively: Isocitrate + NADP+ <=> 2-Oxoglutarate + CO2 + NADPH + H+ (R00267, EC 1.1.1.42). Catalysed by isocitrate dehydrogenase: DOE51_18175. Alternatively: Isocitrate + NAD+ <=> 2-Oxoglutarate + CO2 + NADH + H+ (R00709, EC 1.1.1.41). Catalysed by isocitrate dehydrogenase (NAD+): DOE51_05765.

[Cysteine biosynthesis, serine => cysteine (module M00021, complete in this genome)]
Step 1: L-Serine => O-Acetyl-L-serine. L-Serine + Acetyl-CoA <=> O-Acetyl-L-serine + CoA (R00586, EC 2.3.1.30). Catalysed by serine O-acetyltransferase: cysE (DOE51_15600).
Step 2: O-Acetyl-L-serine + Hydrogen sulfide => L-Cysteine. O-Acetyl-L-serine + Hydrogen sulfide <=> L-Cysteine + Acetate (R00897, EC 2.5.1.47). Catalysed by cysteine synthase: cysK (DOE51_07970).

[Cysteine biosynthesis, homocysteine + serine => cysteine (module M00338, complete in this genome)]
Step 1: L-Serine + L-Homocysteine => L-Cystathionine. L-Serine + L-Homocysteine <=> L-Cystathionine + H2O (R01290, EC 4.2.1.22). Catalysed by cystathionine beta-synthase: DOE51_18645.
Step 2: L-Cystathionine => L-Cysteine. L-Cystathionine + H2O <=> L-Cysteine + Ammonia + 2-Oxobutanoate (R01001, EC 4.4.1.1). Catalysed by cystathionine gamma-lyase: DOE51_18640.

[Lysine biosynthesis, succinyl-DAP pathway, aspartate => lysine (module M00016, partly present)]
Step 1: L-Aspartate => 4-Phospho-L-aspartate. ATP + L-Aspartate <=> ADP + 4-Phospho-L-aspartate (R00480, EC 2.7.2.4). Catalysed by aspartate kinase: DOE51_00670, DOE51_02675.
Step 2: 4-Phospho-L-aspartate => L-Aspartate 4-semialdehyde. L-Aspartate 4-semialdehyde + Orthophosphate + NADP+ <=> 4-Phospho-L-aspartate + NADPH + H+ (R02291, EC 1.2.1.11). Catalysed by aspartate-semialdehyde dehydrogenase: DOE51_02525.
Step 3: L-Aspartate 4-semialdehyde => (2S,4S)-4-Hydroxy-2,3,4,5-tetrahydrodipicolinate. L-Aspartate 4-semialdehyde + Pyruvate <=> (2S,4S)-4-Hydroxy-2,3,4,5-tetrahydrodipicolinate + H2O (R10147, EC 4.3.3.7). Catalysed by 4-hydroxy-tetrahydrodipicolinate synthase: DOE51_00240.
Step 4: (2S,4S)-4-Hydroxy-2,3,4,5-tetrahydrodipicolinate => 2,3,4,5-Tetrahydrodipicolinate. 2,3,4,5-Tetrahydrodipicolinate + NAD+ + H2O <=> (2S,4S)-4-Hydroxy-2,3,4,5-tetrahydrodipicolinate + NADH + H+ (R04198, EC 1.17.1.8). Catalysed by 4-hydroxy-tetrahydrodipicolinate reductase: DOE51_00245. Alternatively: 2,3,4,5-Tetrahydrodipicolinate + NADP+ + H2O <=> (2S,4S)-4-Hydroxy-2,3,4,5-tetrahydrodipicolinate + NADPH + H+ (R04199, EC 1.17.1.8). Catalysed by 4-hydroxy-tetrahydrodipicolinate reductase: DOE51_00245.
Step 5: 2,3,4,5-Tetrahydrodipicolinate => N-Succinyl-2-L-amino-6-oxoheptanedioate. Succinyl-CoA + 2,3,4,5-Tetrahydrodipicolinate + H2O <=> CoA + N-Succinyl-2-L-amino-6-oxoheptanedioate (R04365, EC 2.3.1.117). Catalysed by 2,3,4,5-tetrahydropyridine-2,6-dicarboxylate N-succinyltransferase: DOE51_08440.
Step 6: N-Succinyl-2-L-amino-6-oxoheptanedioate => N-Succinyl-LL-2,6-diaminoheptanedioate. N-Succinyl-LL-2,6-diaminoheptanedioate + 2-Oxoglutarate <=> N-Succinyl-2-L-amino-6-oxoheptanedioate + L-Glutamate (R04475, EC 2.6.1.17). Catalysed by acetylornithine/N-succinyldiaminopimelate aminotransferase: DOE51_17775.
Step 7: N-Succinyl-LL-2,6-diaminoheptanedioate => LL-2,6-Diaminoheptanedioate. Reaction R02734. No gene is listed for this step.
Step 8: LL-2,6-Diaminoheptanedioate <=> meso-2,6-Diaminoheptanedioate (R02735, EC 5.1.1.7). Catalysed by diaminopimelate epimerase: DOE51_00235.
Step 9: meso-2,6-Diaminoheptanedioate => L-Lysine. meso-2,6-Diaminoheptanedioate <=> L-Lysine + CO2 (R00451, EC 4.1.1.20). Catalysed by diaminopimelate decarboxylase: lysA (DOE51_08450).

[Shikimate pathway, phosphoenolpyruvate + erythrose-4P => chorismate (module M00022, partly present)]
Step 1: Phosphoenolpyruvate + D-Erythrose 4-phosphate => 2-Dehydro-3-deoxy-D-arabino-heptonate 7-phosphate. Phosphoenolpyruvate + D-Erythrose 4-phosphate + H2O <=> 2-Dehydro-3-deoxy-D-arabino-heptonate 7-phosphate + Orthophosphate (R01826, EC 2.5.1.54). Catalysed by 3-deoxy-7-phosphoheptulonate synthase: aroF (DOE51_17085).
Step 2: 2-Dehydro-3-deoxy-D-arabino-heptonate 7-phosphate => 3-Dehydroquinate. 2-Dehydro-3-deoxy-D-arabino-heptonate 7-phosphate <=> 3-Dehydroquinate + Orthophosphate (R03083, EC 4.2.3.4). Catalysed by 3-dehydroquinate synthase: DOE51_17125.
Step 3: 3-Dehydroquinate => 3-Dehydroshikimate. Reaction R03084. No gene is listed for this step.
Step 4: 3-Dehydroshikimate => Shikimate. Shikimate + NADP+ <=> 3-Dehydroshikimate + NADPH + H+ (R02413, EC 1.1.1.25). Catalysed by shikimate dehydrogenase: DOE51_07015.
Step 5: Shikimate => Shikimate 3-phosphate. Reaction R02412. No gene is listed for this step.
Step 6: Shikimate 3-phosphate => 5-O-(1-Carboxyvinyl)-3-phosphoshikimate. Phosphoenolpyruvate + Shikimate 3-phosphate <=> Orthophosphate + 5-O-(1-Carboxyvinyl)-3-phosphoshikimate (R03460, EC 2.5.1.19). Catalysed by 3-phosphoshikimate 1-carboxyvinyltransferase: DOE51_17120.
Step 7: 5-O-(1-Carboxyvinyl)-3-phosphoshikimate => Chorismate. 5-O-(1-Carboxyvinyl)-3-phosphoshikimate <=> Chorismate + Orthophosphate (R01714, EC 4.2.3.5). Catalysed by chorismate synthase: DOE51_17110.

[Further reactions]
  3-Methyl-2-oxobutanoic acid <=> L-Valine. L-Valine + 2-Oxoglutarate <=> 3-Methyl-2-oxobutanoic acid + L-Glutamate (R01214, EC 2.6.1.42). Catalysed by branched-chain amino acid aminotransferase: DOE51_06710.
  (S)-3-Methyl-2-oxopentanoic acid <=> L-Isoleucine. L-Isoleucine + 2-Oxoglutarate <=> (S)-3-Methyl-2-oxopentanoic acid + L-Glutamate (R02199, EC 2.6.1.42). Catalysed by branched-chain amino acid aminotransferase: DOE51_06710.
  L-Homocysteine => L-Methionine. 5-Methyltetrahydrofolate + L-Homocysteine <=> Tetrahydrofolate + L-Methionine (R00946, EC 2.1.1.13). Catalysed by 5-methyltetrahydrofolate--homocysteine methyltransferase: DOE51_07960.
  N-Acetyl-L-glutamate 5-semialdehyde => N-Acetylornithine. N-Acetylornithine + 2-Oxoglutarate <=> N-Acetyl-L-glutamate 5-semialdehyde + L-Glutamate (R02283, EC 2.6.1.11). Catalysed by acetylornithine/N-succinyldiaminopimelate aminotransferase: DOE51_17775.
  L-Threonine => 2-Oxobutanoate. L-Threonine <=> 2-Oxobutanoate + Ammonia (R00996, EC 4.3.1.19). Catalysed by threonine dehydratase: DOE51_04995.
  L-Methionine => S-Adenosyl-L-methionine. Orthophosphate + Diphosphate + S-Adenosyl-L-methionine <=> ATP + L-Methionine + H2O (R00177, EC 2.5.1.6). Catalysed by S-adenosylmethionine synthetase: DOE51_04060.
  S-Adenosyl-L-homocysteine => S-Ribosyl-L-homocysteine. S-Adenosyl-L-homocysteine + H2O <=> S-Ribosyl-L-homocysteine + Adenine (R00194, EC 3.2.2.9). Catalysed by adenosylhomocysteine nucleosidase: DOE51_04035.
  D-Fructose 6-phosphate <=> D-Fructose 1,6-bisphosphate. ATP + D-Fructose 6-phosphate <=> ADP + D-Fructose 1,6-bisphosphate (R00756, EC 2.7.1.11). Catalysed by 6-phosphofructokinase 1: pfkA (DOE51_16660); 6-phosphofructokinase 2: DOE51_02035.
  D-Fructose 1,6-bisphosphate <=> D-Glyceraldehyde 3-phosphate. D-Fructose 1,6-bisphosphate <=> Glycerone phosphate + D-Glyceraldehyde 3-phosphate (R01068, EC 4.1.2.13). Catalysed by fructose-bisphosphate aldolase, class I: DOE51_11860.
  (S)-1-Pyrroline-5-carboxylate => L-Proline. L-Proline + NADP+ <=> (S)-1-Pyrroline-5-carboxylate + NADPH + H+ (R01251, EC 1.5.1.2). Catalysed by pyrroline-5-carboxylate reductase: DOE51_02420.
  3-Phospho-D-glycerate <=> 3-Phosphonooxypyruvate. 3-Phospho-D-glycerate + NAD+ <=> 3-Phosphonooxypyruvate + NADH + H+ (R01513, EC 1.1.1.95). Catalysed by D-3-phosphoglycerate dehydrogenase / 2-oxoglutarate reductase: DOE51_06800, DOE51_14660.
  Chorismate <=> Prephenate (R01715, EC 5.4.99.5). Catalysed by chorismate mutase: DOE51_10485.
  Phenylpyruvate => L-Phenylalanine. L-Phenylalanine + 2-Oxoglutarate <=> Phenylpyruvate + L-Glutamate (R00694, EC 2.6.1.1, 2.6.1.9). Catalysed by aspartate aminotransferase: DOE51_03080; histidinol-phosphate aminotransferase: DOE51_05025.
  3-(4-Hydroxyphenyl)pyruvate => L-Tyrosine. L-Tyrosine + 2-Oxoglutarate <=> 3-(4-Hydroxyphenyl)pyruvate + L-Glutamate (R00734, EC 2.6.1.1, 2.6.1.9). Catalysed by aspartate aminotransferase: DOE51_03080; histidinol-phosphate aminotransferase: DOE51_05025.
  D-Ribose 5-phosphate => 5-Phospho-alpha-D-ribose 1-diphosphate. ATP + D-Ribose 5-phosphate <=> AMP + 5-Phospho-alpha-D-ribose 1-diphosphate (R01049, EC 2.7.6.1). Catalysed by ribose-phosphate pyrophosphokinase: DOE51_13360.
  3-(Imidazol-4-yl)-2-oxopropyl phosphate => L-Histidinol phosphate. L-Histidinol phosphate + 2-Oxoglutarate <=> 3-(Imidazol-4-yl)-2-oxopropyl phosphate + L-Glutamate (R03243, EC 2.6.1.9). Catalysed by histidinol-phosphate aminotransferase: DOE51_05025.
  L-Aspartate <=> Oxaloacetate. L-Aspartate + 2-Oxoglutarate <=> Oxaloacetate + L-Glutamate (R00355, EC 2.6.1.1). Catalysed by aspartate aminotransferase: DOE51_03080.
  L-Aspartate => L-Alanine. L-Aspartate <=> L-Alanine + CO2 (R00397, EC 4.1.1.12). Catalysed by aspartate 4-decarboxylase: DOE51_04330.
  L-Glutamate => L-Glutamine. ATP + L-Glutamate + Ammonia <=> ADP + Orthophosphate + L-Glutamine (R00253, EC 6.3.1.2). Catalysed by glutamine synthetase: glnA (DOE51_01200).
  L-Threonine <=> Glycine. L-Threonine <=> Glycine + Acetaldehyde (R00751, EC 4.1.2.48). Catalysed by threonine aldolase: DOE51_08600.
  Glycine <=> L-Serine. 5,10-Methylenetetrahydrofolate + Glycine + H2O <=> Tetrahydrofolate + L-Serine (R00945, EC 2.1.2.1). Catalysed by glycine hydroxymethyltransferase: glyA (DOE51_09520).
  L-Serine => Pyruvate. L-Serine <=> Pyruvate + Ammonia (R00220, EC 4.3.1.19). Catalysed by threonine dehydratase: DOE51_04995.
  (S)-1-Pyrroline-5-carboxylate => L-Proline. L-Proline + NAD+ <=> (S)-1-Pyrroline-5-carboxylate + NADH + H+ (R01248, EC 1.5.1.2). Catalysed by pyrroline-5-carboxylate reductase: DOE51_02420.
  O-Phospho-L-serine => L-Cysteine. O-Phospho-L-serine + Hydrogen sulfide <=> L-Cysteine + Orthophosphate (R07274, EC 2.5.1.47). Catalysed by cysteine synthase: cysK.
  L-Phenylalanine => L-Tyrosine. Tetrahydrobiopterin + L-Phenylalanine + Oxygen <=> Dihydrobiopterin + L-Tyrosine + H2O (R01795, EC 1.14.16.1). Catalysed by phenylalanine-4-hydroxylase: DOE51_17280.
  L-Leucine <=> 4-Methyl-2-oxopentanoate. L-Leucine + 2-Oxoglutarate <=> 4-Methyl-2-oxopentanoate + L-Glutamate (R01090, EC 2.6.1.42). Catalysed by branched-chain amino acid aminotransferase: DOE51_06710.

[Modules complete in this genome]
  Cysteine biosynthesis, serine => cysteine (M00021)
  Cysteine biosynthesis, homocysteine + serine => cysteine (M00338)
  Citrate cycle, first carbon oxidation, oxaloacetate => 2-oxoglutarate (M00010)
  Glycolysis, core module involving three-carbon compounds (M00002)
  PRPP biosynthesis, ribose-5P => PRPP (M00005)
  Pentose phosphate pathway, non-oxidative phase, fructose-6P => ribose-5P (M00007)
